iOpol_ita (iAMB-RWTH-Aachen/Opol-GSMM): Transport, Golgi Apparatus
Organism: an organism or community that the file does not name
11 reactions and 2 genes.
The model file names no subsystems; reactions are grouped by the subsystem or pathway that their identifiers have in BiGG, VMH, KEGG or MetaCyc, so a group may be only a fragment of its pathway.

1. m7masnB transport from endoplasmic reticulum to Golgi apparatus
   G10694 [endoplasmic reticulum] <-> G10694 [Golgi apparatus]

2. O-linked mannosyl transport, Golgi
   (Man)1 (Ser/Thr)1 [endoplasmic reticulum] <-> (Man)1 (Ser/Thr)1 [Golgi apparatus]

3. Chitin transport, Golgi
   Chitin (monomer) [Golgi apparatus] <-> Chitin (monomer) [cytosol]

4. Mannan transport into Golgi
   Mannan [cytosol] <-> Mannan [Golgi apparatus]

5. GDP intracellular transport
   GDP [Golgi apparatus] <-> GDP [cytosol]

6. GDP-mannose antiport
   GDP-D-mannose [cytosol] + GMP [Golgi apparatus] -> GDP-D-mannose [Golgi apparatus] + GMP [cytosol]
   Genes: OGAPODRAFT_17214
   Note: NOTES: PAS_chr3_0916

7. UDPgalactose transport (Golgi apparatus)
   UDPgalactose [cytosol] -> UDPgalactose [Golgi apparatus]
   Genes: OGAPODRAFT_98534
   Note: NOTES: PAS_chr2-1_0692

8. CO2 Golgi transport
   CO2 [cytosol] <-> CO2 [Golgi apparatus]

9. phosphatidylethanolamine Golgi transport, yeast-specific
   phosphatidylethanolamine, yeast-specific [cytosol] <-> phosphatidylethanolamine, yeast-specific [Golgi apparatus]

10. phosphatidylserine Golgi transport, yeast-specific
   phosphatidylserine, yeast-specific [cytosol] <-> phosphatidylserine, yeast-specific [Golgi apparatus]

11. Water transport into golgi
   H2O [cytosol] <-> H2O [Golgi apparatus]